One subsystem of Model Exported from COBRA Toolbox (hongzhonglu/yeast_GEM_multi_omics_analysis), a genome-scale metabolic model of Saccharomyces cerevisiae S288C: 7 reactions and 9 genes.

1. mannose-1-phosphate guanylyltransferase
   D-mannose 1-phosphate + GTP + H+ → diphosphate + GDP-alpha-D-mannose  (cytoplasm)
   Genes: PSA1 [YDL055C]

2. phosphomannomutase
   D-mannose 1-phosphate ⇌ D-mannose 6-phosphate  (cytoplasm)
   Genes: SEC53 [YFL045C]

3. mannose-6-phosphate isomerase
   D-mannose 6-phosphate ⇌ D-fructose 6-phosphate  (cytoplasm)
   Genes: PMI40 [YER003C]
   Note: alternative MetaNetX ID MNXR124423 (PR #220)

4. 6-phosphofructo-2-kinase
   ATP + D-fructose 6-phosphate → ADP + beta-D-fructose 2,6-bisphosphate + H+  (cytoplasm)
   Genes: PFK26 [YIL107C] or PFK27 [YOL136C]

5. fructose-2,6-bisphosphate 2-phosphatase
   beta-D-fructose 2,6-bisphosphate + H2O → D-fructose 6-phosphate + phosphate  (cytoplasm)
   Genes: YLR345W or FBP26 [YJL155C]

6. fructose-1-phosphate kinase
   ATP + D-fructose 1-phosphate → ADP + D-fructose 1,6-bisphosphate + H+  (cytoplasm)

7. D-glyceraldehyde kinase
   ATP + D-glyceraldehyde → ADP + glyceraldehyde 3-phosphate + H+  (cytoplasm)
   Genes: DAK1 [YML070W] or DAK2 [YFL053W]
   Note: New rxns from databases curation (PR #304)

Genes: PFK26, PFK27, YLR345W, FBP26, PSA1, PMI40, SEC53, DAK1, DAK2

Subsystem: Fructose and mannose metabolism